One subsystem of KBase model GCF_000213825.1, a genome-scale metabolic model of Streptococcus parauberis KCTC 11537: 6 reactions and 5 genes.
The model file names no subsystems; reactions are grouped by the subsystem or pathway that their identifiers have in BiGG, VMH, KEGG or MetaCyc, so a group may be only a fragment of its pathway.

- Acetyl-CoA + L-Serine -> CoA + O-Acetyl-L-serine in the cytosol. acetyl-CoA:L-serine O-acetyltransferase (EC 2.3.1.30), encoded by STP_RS08560. KEGG R00586.
- H2S + O-Acetyl-L-serine -> Acetate + L-Cysteine in the cytosol. O3-acetyl-L-serine:hydrogen-sulfide 2-amino-2-carboxyethyltransferase (EC 2.5.1.47, 2.5.1.65), encoded by STP_RS06805. KEGG R00897.
- H2O + L-Cysteine -> NH3 + Pyruvate + H+ + H2S in the cytosol. L-Cysteine hydrogen-sulfide-lyase (deaminating; pyruvate-forming) (EC 4.1.99.1, 4.4.1.1, 4.4.1.28), encoded by STP_RS05410. KEGG R00782.
- Homocysteine + 5-Methyltetrahydrofolate -> L-Methionine + Tetrahydrofolate in the cytosol. 5-Methyltetrahydrofolate:L-homocysteine S-methyltransferase (EC 2.1.1.13), no gene assigned. KEGG R00946.
- H2O + ATP + L-Methionine -> Phosphate + PPi + S-Adenosyl-L-methionine + H+ in the cytosol. ATP:L-methionine S-adenosyltransferase (EC 2.5.1.6), encoded by STP_RS05725. KEGG R00177.
- H2O + L-Methionine + trdox <-> L-Methionine S-oxide + trdrd in the cytosol. L-methionine:oxidized-thioredoxin S-oxidoreductase (EC 1.8.4.13, 1.8.4.14), encoded by STP_RS01805. KEGG R02025.

Genes: STP_RS08560, STP_RS06805, STP_RS05410, STP_RS05725, STP_RS01805

Subsystem: Cysteine and methionine metabolism